One subsystem of Path2Models BMID000000141296, a genome-scale metabolic model of Pyrococcus abyssi (strain GE5 / Orsay): 2 reactions and 2 genes.
The model assigns no subsystems; reactions are grouped by the KEGG pathway of their KEGG reaction, so a group may be only a fragment of its pathway. Arrows are two-way because the pipeline did not curate directions.

1. Acetyl-CoA:acetyl-CoA C-acetyltransferase, EC 2.3.1.16, 2.3.1.9
   CoA + acetoacetyl-CoA(4-) ⇌ 2 acetyl-CoA(4-)  (intracellular)
   Genes: PAB0907

2. L-2-aminoadipate:2-oxoglutarate aminotransferase, EC 2.6.1.39
   2-oxoglutarate + L-2-aminoadipate ⇌ 2-oxoadipate(2-) + L-glutamate  (intracellular)
   Genes: PAB2227

Genes: PAB0907, PAB2227

Subsystem: Lysine degradation